Terpenoid backbone biosynthesis in Campylobacter gracilis
Subsystem of 824.5 (emmamglass/PATHGENN), a genome-scale metabolic model of Campylobacter gracilis. It holds 11 reactions and 9 genes.
The model file names no subsystems; reactions are grouped by the subsystem or pathway that their identifiers have in BiGG, VMH, KEGG or MetaCyc, so a group may be only a fragment of its pathway.
Gene identifiers with a prefix, such as cgra:CGRAC_0982, appear to be sequence matches in KEGG and can belong to other species.

reaction | equation | compartment | EC | gene rule | PMID
(E)-4-hydroxy-3-methylbut-2-en-1-yl-diphosphate:oxidized ferredoxin | 2-C-methyl-D-erythritol2-4-cyclodiphosphate + 2 H+ + 2 Reducedferredoxin <-> 1-Hydroxy-2-methyl-2-butenyl 4-diphosphate + H2O + 2 Oxidizedferredoxin | cytosol | 1.17.7.1 | cgra:CGRAC_0982 | -
(E)-4-hydroxy-3-methylbut-2-en-1-yl diphosphate reductase | NADH + H+ + 1-Hydroxy-2-methyl-2-butenyl 4-diphosphate -> DMAPP + H2O + NAD | cytosol | 1.17.1.2 | cgra:CGRAC_1699 or thep:DYI95_005535 | -
(2E,6E)-farnesyl diphosphate synthetase | Isopentenyldiphosphate + DMAPP -> PPi + H+ + Geranyldiphosphate | cytosol | 2.5.1.1 | cgra:CGRAC_0257 | -
(2E,6E)-farnesyl diphosphate synthase | Geranyldiphosphate + Isopentenyldiphosphate -> PPi + H+ + Farnesyldiphosphate | cytosol | 2.5.1.10 | cgra:CGRAC_0257 | -
(2E,6E)-Farnesyl-Diphosphate:Isopentenyl-Diphosphate Farnesyltranstransferase (Adding 5 Isopentenyl Units) | Farnesyldiphosphate + 5 Isopentenyldiphosphate -> Farnesylfarnesylgeraniol + 5 PPi + 5 H+ | cytosol | 2.5.1.90 | cgra:CGRAC_1086 | -
Trans,Trans-Farnesyl-Diphosphate:Isopentenyl-Diphosphate Farnesyltranstransferase | Isopentenyldiphosphate + Farnesyldiphosphate -> Geranylgeranyl diphosphate + PPi + H+ | cytosol | 2.5.1.29 | cgra:CGRAC_0257 | -
(E)-4-hydroxy-3-methylbut-2-en-1-yl diphosphate reductase | NADPH + H+ + 1-Hydroxy-2-methyl-2-butenyl 4-diphosphate -> Isopentenyldiphosphate + H2O + NADP | cytosol | 1.17.1.2 | cgra:CGRAC_1699 or thep:DYI95_005535 | -
Di-Trans,Poly-Cis-Decaprenyl-Diphosphate:Isopentenyl-Diphosphate | trans,trans,cis-Geranylgeranyl diphosphate + 7 Isopentenyldiphosphate -> Bactoprenyl diphosphate + 7 PPi + 7 H+ | cytosol | 2.5.1.31 | cgra:CGRAC_1434 | -
Cdp-Me Kinase | 4--cytidine5-diphospho-2-C-methyl-D-erythritol + ATP <-> 2-phospho-4--cytidine5-diphospho-2-C-methyl-D-erythritol + ADP + H+ | cytosol | 2.7.1.148 | cgra:CGRAC_0954 | -
1-Deoxy-D-xylulose-5-phosphate isomeroreductase | 2-C-methyl-D-erythritol4-phosphate + NADP <-> NADPH + H+ + 1-deoxy-D-xylulose5-phosphate | cytosol | 1.1.1.267 | cgra:CGRAC_2127 | -
2-C-methyl-D-erythritol 2,4-cyclodiphosphate synthase | CMP + 2-C-methyl-D-erythritol2-4-cyclodiphosphate -> 2-phospho-4--cytidine5-diphospho-2-C-methyl-D-erythritol | cytosol | 4.6.1.12 | cgra:CGRAC_1793 | -